ReBMGlcn (HelgeMonsson/MasterThesis): Glutamate metabolism
Organism: Escherichia coli str. K-12 substr. MG1655
6 reactions and 9 genes.
The model file names no subsystems; reactions are grouped by the subsystem or pathway that their identifiers have in BiGG, VMH, KEGG or MetaCyc, so a group may be only a fragment of its pathway.

- L-Glutamine + H2O → L-Glutamate + Ammonium in the periplasm. Glutaminase (EC 1.4.1.13, 1.4.7.1, 3.5.1.2), encoded by ansB.
- ATP + L-Glutamate + Ammonium → ADP + L-Glutamine + H+ + Phosphate in the cytosol. Glutamine synthetase (EC 6.3.1.2), encoded by glnA.
- L-Glutamine + H2O → L-Glutamate + Ammonium in the cytosol. Glutaminase (EC 1.4.1.13, 1.4.7.1, 3.5.1.2), encoded by glsA or glsB.
- L-Glutamate + H+ → 4-Aminobutanoate + CO2 in the cytosol. Glutamate Decarboxylase (EC 4.1.1.15), encoded by gadA or gadB.
- L-Glutamate + H2O + NADP+ ⇌ 2-Oxoglutarate + H+ + NADPH + Ammonium in the cytosol. Glutamate dehydrogenase (NADP) (EC 1.4.1.13, 1.4.1.3, 1.4.1.4), encoded by gdhA or (gltD and gltB).
- 2-Oxoglutarate + L-Glutamine + H+ + NADPH → 2 L-Glutamate + NADP+ in the cytosol. Glutamate synthase (NADPH) (EC 1.4.1.13), encoded by gltD and gltB.